EMBL GEMs Roseburia inulinivorans DSM 16841: Tyrosine, Tryptophan, and Phenylalanine Metabolism
Organism: Roseburia inulinivorans DSM 16841
13 reactions and 16 genes.
The model file names no subsystems; reactions are grouped by the subsystem or pathway that their identifiers have in BiGG, VMH, KEGG or MetaCyc, so a group may be only a fragment of its pathway.

1. 3-deoxy-D-arabino-heptulosonate 7-phosphate synthetase, EC 2.5.1.54
   D-Erythrose 4-phosphate + H2O + Phosphoenolpyruvate → 2-Dehydro-3-deoxy-D-arabino-heptonate 7-phosphate + Phosphate  (cytosol)
   Genes: LK408_RS06010 [WP_021922391_1]

2. 3-dehydroquinate synthase, EC 4.2.3.4
   2-Dehydro-3-deoxy-D-arabino-heptonate 7-phosphate → 3-Dehydroquinate + Phosphate  (cytosol)
   Genes: aroB [WP_044928584_1]

3. 3-dehydroquinate dehydratase, irreversible, EC 4.2.1.10
   3-Dehydroquinate → 3-Dehydroshikimate + H2O  (cytosol)
   Genes: aroD [WP_007885194_1]

4. Shikimate dehydrogenase, EC 1.1.1.282
   3-Dehydroshikimate + H+ + NADPH ⇌ NADP+ + Shikimate  (cytosol)
   Genes: LK408_RS03675 [WP_007885191_1] or aroE [WP_021923896_1]

5. Shikimate kinase, EC 2.7.1.71
   ATP + Shikimate → ADP + H+ + Shikimate 5-phosphate  (cytosol)
   Genes: LK408_RS03635 [WP_007885208_1] or LK408_RS09825 [WP_021922139_1]

6. 3-phosphoshikimate 1-carboxyvinyltransferase, EC 2.5.1.19
   Phosphoenolpyruvate + Shikimate 5-phosphate ⇌ 5-O-(1-Carboxyvinyl)-3-phosphoshikimate + Phosphate  (cytosol)
   Genes: aroA [WP_007887556_1]

7. Chorismate synthase, EC 4.2.3.5
   5-O-(1-Carboxyvinyl)-3-phosphoshikimate → Chorismate + Phosphate  (cytosol)
   Genes: aroC [WP_007887557_1]

8. Chorismate mutase, EC 5.4.99.5
   Chorismate → Prephenate  (cytosol)
   Genes: LK408_RS10360 [WP_007884912_1] or pheA [WP_044927191_1]

9. Prephenate dehydrogenase, EC 1.3.1.12
   NAD+ + Prephenate → 3-(4-Hydroxyphenyl)pyruvate + CO2 + NADH  (cytosol)
   Genes: LK408_RS17865 [WP_009860843_1]

10. Tyrosine transaminase, EC 2.6.1.1, 2.6.1.5, 2.6.1.57
   2-Oxoglutarate + L-Tyrosine ⇌ 3-(4-Hydroxyphenyl)pyruvate + L-Glutamate  (cytosol)
   Genes: hisH [WP_007885679_1] or LK408_RS12475 [WP_007886375_1] or LK408_RS04890 [WP_007886570_1] or WP_081453860.1

11. Phenylalanine transaminase, EC 2.6.1.9
   2-Oxoglutarate + L-Phenylalanine ⇌ L-Glutamate + Phenylpyruvate  (cytosol)
   Genes: hisH [WP_007885679_1] or LK408_RS12475 [WP_007886375_1] or LK408_RS04890 [WP_007886570_1] or WP_081453860.1

12. Prephenate dehydratase, EC 4.2.1.91
   H+ + Prephenate → CO2 + H2O + Phenylpyruvate  (cytosol)
   Genes: pheA [WP_044927191_1]

13. Indolepyruvate ferredoxin oxidoreductase
   CoA + Indolepyruvate + Ferredoxin (oxidized form 4:2) ⇌ CO2 + H+ + Ferredoxin (reduced form 4:2) + S-2-(indol-3-yl)acetyl-CoA  (cytosol)